# Metabolic pathways - Comamonas piscis (part 1 of 4)
KEGG pathway cpis01100
Organism: Comamonas piscis (Prokaryotes > Bacteria > Betaproteobacteria > Comamonas)
Derived from the reference map by orthology, which does not show that the pathway is active here.
Only part of this genome's gene assignments is listed here.
Class: Pathway map

Fatty acid biosynthesis, elongation (module M00083, complete in this genome)
1) Acetyl-[acyl-carrier protein] + Malonyl-[acyl-carrier protein] <=> Acetoacetyl-[acp]. Acetyl-[acyl-carrier protein] + Malonyl-[acyl-carrier protein] <=> Acetoacetyl-[acp] + CO2 + Acyl-carrier protein (R04355, EC 2.3.1.41). Catalysed by 3-oxoacyl-[acyl-carrier-protein] synthase I: fabB (HS961_05315).
2) Acetoacetyl-[acp] <=> (3R)-3-Hydroxybutanoyl-[acyl-carrier protein]. (3R)-3-Hydroxybutanoyl-[acyl-carrier protein] + NADP+ <=> Acetoacetyl-[acp] + NADPH + H+ (R04533, EC 1.1.1.100). Catalysed by 3-oxoacyl-[acyl-carrier protein] reductase: HS961_19235, HS961_21550.
3) (3R)-3-Hydroxybutanoyl-[acyl-carrier protein] <=> But-2-enoyl-[acyl-carrier protein]. (3R)-3-Hydroxybutanoyl-[acyl-carrier protein] <=> But-2-enoyl-[acyl-carrier protein] + H2O (R04428, EC 4.2.1.59). Catalysed by 3-hydroxyacyl-[acyl-carrier protein] dehydratase / trans-2-decenoyl-[acyl-carrier protein] isomerase: fabA (HS961_05310).
4) But-2-enoyl-[acyl-carrier protein] <=> Butyryl-[acp]. Butyryl-[acp] + NAD+ <=> But-2-enoyl-[acyl-carrier protein] + NADH + H+ (R04429, EC 1.3.1.9). Catalysed by enoyl-[acyl-carrier protein] reductase I: fabI (HS961_15765). Alternatively: Butyryl-[acp] + NADP+ <=> But-2-enoyl-[acyl-carrier protein] + NADPH + H+ (R04430, EC 1.3.1.10). Catalysed by enoyl-[acyl-carrier protein] reductase I: fabI.
5) Butyryl-[acp] + Malonyl-[acyl-carrier protein] <=> 3-Oxohexanoyl-[acp]. Butyryl-[acp] + Malonyl-[acyl-carrier protein] <=> 3-Oxohexanoyl-[acp] + CO2 + Acyl-carrier protein (R04952, EC 2.3.1.41). Catalysed by 3-oxoacyl-[acyl-carrier-protein] synthase I: fabB.
6) 3-Oxohexanoyl-[acp] <=> (3R)-3-Hydroxyhexanoyl-[acyl-carrier protein]. (3R)-3-Hydroxyhexanoyl-[acyl-carrier protein] + NADP+ <=> 3-Oxohexanoyl-[acp] + NADPH + H+ (R04953, EC 1.1.1.100). Catalysed by 3-oxoacyl-[acyl-carrier protein] reductase: HS961_19235, HS961_21550.
7) (3R)-3-Hydroxyhexanoyl-[acyl-carrier protein] <=> trans-Hex-2-enoyl-[acp]. (3R)-3-Hydroxyhexanoyl-[acyl-carrier protein] <=> trans-Hex-2-enoyl-[acp] + H2O (R04954, EC 4.2.1.59). Catalysed by 3-hydroxyacyl-[acyl-carrier protein] dehydratase / trans-2-decenoyl-[acyl-carrier protein] isomerase: fabA.
8) trans-Hex-2-enoyl-[acp] <=> Hexanoyl-[acp]. Hexanoyl-[acp] + NAD+ <=> trans-Hex-2-enoyl-[acp] + NADH + H+ (R04955, EC 1.3.1.9). Catalysed by enoyl-[acyl-carrier protein] reductase I: fabI. Alternatively: Hexanoyl-[acp] + NADP+ <=> trans-Hex-2-enoyl-[acp] + NADPH + H+ (R04956, EC 1.3.1.10). Catalysed by enoyl-[acyl-carrier protein] reductase I: fabI.
9) Hexanoyl-[acp] + Malonyl-[acyl-carrier protein] <=> 3-Oxooctanoyl-[acp]. Hexanoyl-[acp] + Malonyl-[acyl-carrier protein] <=> 3-Oxooctanoyl-[acp] + CO2 + Acyl-carrier protein (R04957, EC 2.3.1.41). Catalysed by 3-oxoacyl-[acyl-carrier-protein] synthase I: fabB.
10) 3-Oxooctanoyl-[acp] <=> (3R)-3-Hydroxyoctanoyl-[acyl-carrier protein]. (3R)-3-Hydroxyoctanoyl-[acyl-carrier protein] + NADP+ <=> 3-Oxooctanoyl-[acp] + NADPH + H+ (R04536, EC 1.1.1.100). Catalysed by 3-oxoacyl-[acyl-carrier protein] reductase: HS961_19235, HS961_21550.
11) (3R)-3-Hydroxyoctanoyl-[acyl-carrier protein] <=> trans-Oct-2-enoyl-[acp]. (3R)-3-Hydroxyoctanoyl-[acyl-carrier protein] <=> trans-Oct-2-enoyl-[acp] + H2O (R04537, EC 4.2.1.59). Catalysed by 3-hydroxyacyl-[acyl-carrier protein] dehydratase / trans-2-decenoyl-[acyl-carrier protein] isomerase: fabA.
12) trans-Oct-2-enoyl-[acp] <=> Octanoyl-[acp]. Octanoyl-[acp] + NAD+ <=> trans-Oct-2-enoyl-[acp] + NADH + H+ (R04958, EC 1.3.1.9). Catalysed by enoyl-[acyl-carrier protein] reductase I: fabI. Alternatively: Octanoyl-[acp] + NADP+ <=> trans-Oct-2-enoyl-[acp] + NADPH + H+ (R04959, EC 1.3.1.10). Catalysed by enoyl-[acyl-carrier protein] reductase I: fabI.
13) Octanoyl-[acp] + Malonyl-[acyl-carrier protein] <=> 3-Oxodecanoyl-[acp]. Octanoyl-[acp] + Malonyl-[acyl-carrier protein] <=> 3-Oxodecanoyl-[acp] + CO2 + Acyl-carrier protein (R04960, EC 2.3.1.41). Catalysed by 3-oxoacyl-[acyl-carrier-protein] synthase I: fabB.
14) 3-Oxodecanoyl-[acp] <=> (3R)-3-Hydroxydecanoyl-[acyl-carrier protein]. (3R)-3-Hydroxydecanoyl-[acyl-carrier protein] + NADP+ <=> 3-Oxodecanoyl-[acp] + NADPH (R04534, EC 1.1.1.100). Catalysed by 3-oxoacyl-[acyl-carrier protein] reductase: HS961_19235, HS961_21550.
15) (3R)-3-Hydroxydecanoyl-[acyl-carrier protein] <=> trans-Dec-2-enoyl-[acp]. (3R)-3-Hydroxydecanoyl-[acyl-carrier protein] <=> trans-Dec-2-enoyl-[acp] + H2O (R04535, EC 4.2.1.59). Catalysed by 3-hydroxyacyl-[acyl-carrier protein] dehydratase / trans-2-decenoyl-[acyl-carrier protein] isomerase: fabA.
16) trans-Dec-2-enoyl-[acp] <=> Decanoyl-[acp]. Decanoyl-[acp] + NAD+ <=> trans-Dec-2-enoyl-[acp] + NADH + H+ (R04961, EC 1.3.1.9). Catalysed by enoyl-[acyl-carrier protein] reductase I: fabI. Alternatively: Decanoyl-[acp] + NADP+ <=> trans-Dec-2-enoyl-[acp] + NADPH + H+ (R04962, EC 1.3.1.10). Catalysed by enoyl-[acyl-carrier protein] reductase I: fabI.
17) Decanoyl-[acp] + Malonyl-[acyl-carrier protein] <=> 3-Oxododecanoyl-[acp]. Decanoyl-[acp] + Malonyl-[acyl-carrier protein] <=> 3-Oxododecanoyl-[acp] + CO2 + Acyl-carrier protein (R04963, EC 2.3.1.41). Catalysed by 3-oxoacyl-[acyl-carrier-protein] synthase I: fabB.
18) 3-Oxododecanoyl-[acp] <=> (3R)-3-Hydroxydodecanoyl-[acyl-carrier protein]. (3R)-3-Hydroxydodecanoyl-[acyl-carrier protein] + NADP+ <=> 3-Oxododecanoyl-[acp] + NADPH + H+ (R04964, EC 1.1.1.100). Catalysed by 3-oxoacyl-[acyl-carrier protein] reductase: HS961_19235, HS961_21550.
19) (3R)-3-Hydroxydodecanoyl-[acyl-carrier protein] <=> trans-Dodec-2-enoyl-[acp]. (3R)-3-Hydroxydodecanoyl-[acyl-carrier protein] <=> trans-Dodec-2-enoyl-[acp] + H2O (R04965, EC 4.2.1.59). Catalysed by 3-hydroxyacyl-[acyl-carrier protein] dehydratase / trans-2-decenoyl-[acyl-carrier protein] isomerase: fabA.
20) trans-Dodec-2-enoyl-[acp] <=> Dodecanoyl-[acyl-carrier protein]. Dodecanoyl-[acyl-carrier protein] + NAD+ <=> trans-Dodec-2-enoyl-[acp] + NADH + H+ (R04724, EC 1.3.1.9). Catalysed by enoyl-[acyl-carrier protein] reductase I: fabI. Alternatively: Dodecanoyl-[acyl-carrier protein] + NADP+ <=> trans-Dodec-2-enoyl-[acp] + NADPH + H+ (R04725, EC 1.3.1.10). Catalysed by enoyl-[acyl-carrier protein] reductase I: fabI.
21) Dodecanoyl-[acyl-carrier protein] + Malonyl-[acyl-carrier protein] <=> 3-Oxotetradecanoyl-[acp]. Dodecanoyl-[acyl-carrier protein] + Malonyl-[acyl-carrier protein] <=> 3-Oxotetradecanoyl-[acp] + CO2 + Acyl-carrier protein (R04726, EC 2.3.1.41). Catalysed by 3-oxoacyl-[acyl-carrier-protein] synthase I: fabB.
22) 3-Oxotetradecanoyl-[acp] <=> (3R)-3-Hydroxytetradecanoyl-[acyl-carrier protein]. (3R)-3-Hydroxytetradecanoyl-[acyl-carrier protein] + NADP+ <=> 3-Oxotetradecanoyl-[acp] + NADPH + H+ (R04566, EC 1.1.1.100). Catalysed by 3-oxoacyl-[acyl-carrier protein] reductase: HS961_19235, HS961_21550.
23) (3R)-3-Hydroxytetradecanoyl-[acyl-carrier protein] <=> trans-Tetradec-2-enoyl-[acp]. (3R)-3-Hydroxytetradecanoyl-[acyl-carrier protein] <=> trans-Tetradec-2-enoyl-[acp] + H2O (R04568, EC 4.2.1.59). Catalysed by 3-hydroxyacyl-[acyl-carrier protein] dehydratase / trans-2-decenoyl-[acyl-carrier protein] isomerase: fabA.
24) trans-Tetradec-2-enoyl-[acp] <=> Tetradecanoyl-[acp]. Tetradecanoyl-[acp] + NAD+ <=> trans-Tetradec-2-enoyl-[acp] + NADH + H+ (R04966, EC 1.3.1.9). Catalysed by enoyl-[acyl-carrier protein] reductase I: fabI. Alternatively: Tetradecanoyl-[acp] + NADP+ <=> trans-Tetradec-2-enoyl-[acp] + NADPH + H+ (R04967, EC 1.3.1.10). Catalysed by enoyl-[acyl-carrier protein] reductase I: fabI.
25) Tetradecanoyl-[acp] + Malonyl-[acyl-carrier protein] <=> 3-Oxohexadecanoyl-[acp]. Tetradecanoyl-[acp] + Malonyl-[acyl-carrier protein] <=> 3-Oxohexadecanoyl-[acp] + CO2 + Acyl-carrier protein (R04968, EC 2.3.1.41). Catalysed by 3-oxoacyl-[acyl-carrier-protein] synthase I: fabB.
26) 3-Oxohexadecanoyl-[acp] <=> (3R)-3-Hydroxypalmitoyl-[acyl-carrier protein]. (3R)-3-Hydroxypalmitoyl-[acyl-carrier protein] + NADP+ <=> 3-Oxohexadecanoyl-[acp] + NADPH + H+ (R04543, EC 1.1.1.100). Catalysed by 3-oxoacyl-[acyl-carrier protein] reductase: HS961_19235, HS961_21550.
27) (3R)-3-Hydroxypalmitoyl-[acyl-carrier protein] <=> trans-Hexadec-2-enoyl-[acp]. (3R)-3-Hydroxypalmitoyl-[acyl-carrier protein] <=> trans-Hexadec-2-enoyl-[acp] + H2O (R04544, EC 4.2.1.59). Catalysed by 3-hydroxyacyl-[acyl-carrier protein] dehydratase / trans-2-decenoyl-[acyl-carrier protein] isomerase: fabA.
28) trans-Hexadec-2-enoyl-[acp] <=> Hexadecanoyl-[acp]. Hexadecanoyl-[acp] + NAD+ <=> trans-Hexadec-2-enoyl-[acp] + NADH + H+ (R04969, EC 1.3.1.9). Catalysed by enoyl-[acyl-carrier protein] reductase I: fabI. Alternatively: Hexadecanoyl-[acp] + NADP+ <=> trans-Hexadec-2-enoyl-[acp] + NADPH + H+ (R04970, EC 1.3.1.10). Catalysed by enoyl-[acyl-carrier protein] reductase I: fabI.

beta-Oxidation (module M00087, complete in this genome)
1) Palmitoyl-CoA <=> trans-Hexadec-2-enoyl-CoA. Palmitoyl-CoA + FAD <=> trans-Hexadec-2-enoyl-CoA + FADH2 (R01279, EC 1.3.8.7). Catalysed by acyl-CoA dehydrogenase: HS961_10605, HS961_22670.
2) trans-Hexadec-2-enoyl-CoA <=> (S)-3-Hydroxyhexadecanoyl-CoA. Reaction R04738.
3) (S)-3-Hydroxyhexadecanoyl-CoA <=> 3-Oxopalmitoyl-CoA. Reaction R04737.
4) 3-Oxopalmitoyl-CoA <=> Tetradecanoyl-CoA + Acetyl-CoA. Tetradecanoyl-CoA + Acetyl-CoA <=> CoA + 3-Oxopalmitoyl-CoA (R03991, EC 2.3.1.16). Catalysed by acetyl-CoA acyltransferase: HS961_10920.
5) Tetradecanoyl-CoA <=> trans-Tetradec-2-enoyl-CoA. Tetradecanoyl-CoA + FAD <=> trans-Tetradec-2-enoyl-CoA + FADH2 (R03990, EC 1.3.8.7). Catalysed by acyl-CoA dehydrogenase: HS961_10605, HS961_22670.
6) trans-Tetradec-2-enoyl-CoA <=> (S)-3-Hydroxytetradecanoyl-CoA. Reaction R04740.
7) (S)-3-Hydroxytetradecanoyl-CoA <=> 3-Oxotetradecanoyl-CoA. Reaction R04739.
8) 3-Oxotetradecanoyl-CoA <=> Lauroyl-CoA + Acetyl-CoA. Lauroyl-CoA + Acetyl-CoA <=> CoA + 3-Oxotetradecanoyl-CoA (R03858, EC 2.3.1.16). Catalysed by acetyl-CoA acyltransferase: HS961_10920.
9) Lauroyl-CoA <=> 2-trans-Dodecenoyl-CoA. Lauroyl-CoA + FAD <=> 2-trans-Dodecenoyl-CoA + FADH2 (R03857, EC 1.3.8.7). Catalysed by acyl-CoA dehydrogenase: HS961_10605, HS961_22670.
10) 2-trans-Dodecenoyl-CoA <=> (S)-3-Hydroxydodecanoyl-CoA. Reaction R04170.
11) (S)-3-Hydroxydodecanoyl-CoA <=> 3-Oxododecanoyl-CoA. Reaction R04741.
12) 3-Oxododecanoyl-CoA <=> Decanoyl-CoA + Acetyl-CoA. Decanoyl-CoA + Acetyl-CoA <=> CoA + 3-Oxododecanoyl-CoA (R04742, EC 2.3.1.16). Catalysed by acetyl-CoA acyltransferase: HS961_10920.
13) Decanoyl-CoA <=> trans-Dec-2-enoyl-CoA. Decanoyl-CoA + FAD <=> trans-Dec-2-enoyl-CoA + FADH2 (R04754, EC 1.3.8.7). Catalysed by acyl-CoA dehydrogenase: HS961_10605, HS961_22670.
14) trans-Dec-2-enoyl-CoA <=> (S)-Hydroxydecanoyl-CoA. Reaction R04744.
15) (S)-Hydroxydecanoyl-CoA <=> 3-Oxodecanoyl-CoA. Reaction R04743.
16) 3-Oxodecanoyl-CoA <=> Octanoyl-CoA + Acetyl-CoA. Octanoyl-CoA + Acetyl-CoA <=> CoA + 3-Oxodecanoyl-CoA (R03778, EC 2.3.1.16). Catalysed by acetyl-CoA acyltransferase: HS961_10920.
17) Octanoyl-CoA <=> trans-Oct-2-enoyl-CoA. Octanoyl-CoA + FAD <=> trans-Oct-2-enoyl-CoA + FADH2 (R03777, EC 1.3.8.7). Catalysed by acyl-CoA dehydrogenase: HS961_10605, HS961_22670.
18) trans-Oct-2-enoyl-CoA <=> (S)-3-Hydroxyoctanoyl-CoA. Reaction R04746.
19) (S)-3-Hydroxyoctanoyl-CoA <=> 3-Oxooctanoyl-CoA. Reaction R04745.
20) 3-Oxooctanoyl-CoA <=> Hexanoyl-CoA + Acetyl-CoA. Hexanoyl-CoA + Acetyl-CoA <=> CoA + 3-Oxooctanoyl-CoA (R04747, EC 2.3.1.16). Catalysed by acetyl-CoA acyltransferase: HS961_10920.
21) Hexanoyl-CoA <=> trans-Hex-2-enoyl-CoA. Hexanoyl-CoA + FAD <=> trans-Hex-2-enoyl-CoA + FADH2 (R04751, EC 1.3.8.7). Catalysed by acyl-CoA dehydrogenase: HS961_10605, HS961_22670.
22) trans-Hex-2-enoyl-CoA <=> (S)-Hydroxyhexanoyl-CoA. Reaction R04749.
23) (S)-Hydroxyhexanoyl-CoA <=> 3-Oxohexanoyl-CoA. Reaction R04748.
24) 3-Oxohexanoyl-CoA <=> Butanoyl-CoA + Acetyl-CoA. Acetyl-CoA + Butanoyl-CoA <=> CoA + 3-Oxohexanoyl-CoA (R01177, EC 2.3.1.16, 2.3.1.9). Catalysed by acetyl-CoA C-acetyltransferase: HS961_23435; acetyl-CoA acyltransferase: HS961_10920.
25) Butanoyl-CoA <=> Crotonoyl-CoA. Butanoyl-CoA + FAD <=> FADH2 + Crotonoyl-CoA (R01175, EC 1.3.8.7). Catalysed by acyl-CoA dehydrogenase: HS961_10605, HS961_22670.
26) Crotonoyl-CoA <=> (S)-3-Hydroxybutanoyl-CoA. Reaction R03026.
27) (S)-3-Hydroxybutanoyl-CoA <=> Acetoacetyl-CoA. Reaction R01975.
28) Acetoacetyl-CoA <=> Acetyl-CoA. 2 Acetyl-CoA <=> CoA + Acetoacetyl-CoA (R00238, EC 2.3.1.16, 2.3.1.9). Catalysed by acetyl-CoA C-acetyltransferase: HS961_23435; acetyl-CoA acyltransferase: HS961_10920.

Valine/isoleucine biosynthesis, pyruvate => valine / 2-oxobutanoate => isoleucine (module M00019, complete in this genome)
1) Pyruvate <=> (S)-2-Acetolactate. (S)-2-Acetolactate + CO2 <=> 2 Pyruvate (R00226, EC 2.2.1.6). Catalysed by acetolactate synthase I/III small subunit: ilvN (HS961_09930).
2) (S)-2-Acetolactate <=> 3-Hydroxy-3-methyl-2-oxobutanoic acid (R05071, EC 1.1.1.86). Catalysed by ketol-acid reductoisomerase: ilvC (HS961_09935).
3) 3-Hydroxy-3-methyl-2-oxobutanoic acid => (R)-2,3-Dihydroxy-3-methylbutanoate. (R)-2,3-Dihydroxy-3-methylbutanoate + NADP+ <=> 3-Hydroxy-3-methyl-2-oxobutanoic acid + NADPH + H+ (R04440, EC 1.1.1.86). Catalysed by ketol-acid reductoisomerase: ilvC.
  Alternative to steps 2-3: (S)-2-Acetolactate => (R)-2,3-Dihydroxy-3-methylbutanoate. (R)-2,3-Dihydroxy-3-methylbutanoate + NADP+ <=> (S)-2-Acetolactate + NADPH + H+ (R04439, EC 1.1.1.86). Catalysed by ketol-acid reductoisomerase: ilvC.
4) (R)-2,3-Dihydroxy-3-methylbutanoate <=> 3-Methyl-2-oxobutanoic acid. (R)-2,3-Dihydroxy-3-methylbutanoate <=> 3-Methyl-2-oxobutanoic acid + H2O (R04441, EC 4.2.1.9). Catalysed by dihydroxy-acid dehydratase: ilvD (HS961_08660).
5) 3-Methyl-2-oxobutanoic acid <=> L-Valine. Reaction R01214.
6) New starting compound: 2-Oxobutanoate <=> (S)-2-Aceto-2-hydroxybutanoate. Pyruvate + 2-Oxobutanoate <=> (S)-2-Aceto-2-hydroxybutanoate + CO2 (R08648, EC 2.2.1.6). Catalysed by acetolactate synthase I/III small subunit: ilvN.
7) (S)-2-Aceto-2-hydroxybutanoate <=> (R)-3-Hydroxy-3-methyl-2-oxopentanoate (R05069, EC 1.1.1.86). Catalysed by ketol-acid reductoisomerase: ilvC.
8) (R)-3-Hydroxy-3-methyl-2-oxopentanoate => (R)-2,3-Dihydroxy-3-methylpentanoate. (R)-2,3-Dihydroxy-3-methylpentanoate + NADP+ <=> (R)-3-Hydroxy-3-methyl-2-oxopentanoate + NADPH + H+ (R05068, EC 1.1.1.86). Catalysed by ketol-acid reductoisomerase: ilvC.
9) (R)-2,3-Dihydroxy-3-methylpentanoate <=> (S)-3-Methyl-2-oxopentanoic acid. (R)-2,3-Dihydroxy-3-methylpentanoate <=> (S)-3-Methyl-2-oxopentanoic acid + H2O (R05070, EC 4.2.1.9). Catalysed by dihydroxy-acid dehydratase: ilvD.
10) (S)-3-Methyl-2-oxopentanoic acid <=> L-Isoleucine. Reaction R02199.

Lysine biosynthesis, succinyl-DAP pathway, aspartate => lysine (module M00016, complete in this genome)
1) L-Aspartate <=> 4-Phospho-L-aspartate. ATP + L-Aspartate <=> ADP + 4-Phospho-L-aspartate (R00480, EC 2.7.2.4). Catalysed by aspartate kinase: HS961_10275.
2) 4-Phospho-L-aspartate <=> L-Aspartate 4-semialdehyde. L-Aspartate 4-semialdehyde + Orthophosphate + NADP+ <=> 4-Phospho-L-aspartate + NADPH + H+ (R02291, EC 1.2.1.11). Catalysed by aspartate-semialdehyde dehydrogenase: asd (HS961_07790).
3) L-Aspartate 4-semialdehyde <=> (2S,4S)-4-Hydroxy-2,3,4,5-tetrahydrodipicolinate. Reaction R10147.
4) (2S,4S)-4-Hydroxy-2,3,4,5-tetrahydrodipicolinate <=> 2,3,4,5-Tetrahydrodipicolinate. 2,3,4,5-Tetrahydrodipicolinate + NAD+ + H2O <=> (2S,4S)-4-Hydroxy-2,3,4,5-tetrahydrodipicolinate + NADH + H+ (R04198, EC 1.17.1.8). Catalysed by 4-hydroxy-tetrahydrodipicolinate reductase: dapB (HS961_00105). Alternatively: 2,3,4,5-Tetrahydrodipicolinate + NADP+ + H2O <=> (2S,4S)-4-Hydroxy-2,3,4,5-tetrahydrodipicolinate + NADPH + H+ (R04199, EC 1.17.1.8). Catalysed by 4-hydroxy-tetrahydrodipicolinate reductase: dapB.
5) 2,3,4,5-Tetrahydrodipicolinate <=> N-Succinyl-2-L-amino-6-oxoheptanedioate. Succinyl-CoA + 2,3,4,5-Tetrahydrodipicolinate + H2O <=> CoA + N-Succinyl-2-L-amino-6-oxoheptanedioate (R04365, EC 2.3.1.117). Catalysed by 2,3,4,5-tetrahydropyridine-2,6-dicarboxylate N-succinyltransferase: dapD (HS961_13255).
6) N-Succinyl-2-L-amino-6-oxoheptanedioate <=> N-Succinyl-LL-2,6-diaminoheptanedioate. Reaction R04475.
7) N-Succinyl-LL-2,6-diaminoheptanedioate <=> LL-2,6-Diaminoheptanedioate. N-Succinyl-LL-2,6-diaminoheptanedioate + H2O <=> Succinate + LL-2,6-Diaminoheptanedioate (R02734, EC 3.5.1.18). Catalysed by succinyl-diaminopimelate desuccinylase: dapE (HS961_13245).
8) LL-2,6-Diaminoheptanedioate <=> meso-2,6-Diaminoheptanedioate (R02735, EC 5.1.1.7). Catalysed by diaminopimelate epimerase: dapF (HS961_22015).
9) meso-2,6-Diaminoheptanedioate <=> L-Lysine. meso-2,6-Diaminoheptanedioate <=> L-Lysine + CO2 (R00451, EC 4.1.1.20). Catalysed by diaminopimelate decarboxylase: lysA (HS961_07475).

Methylcitrate cycle (module M00982, complete in this genome)
1) Oxaloacetate + Propanoyl-CoA <=> 2-Methylcitrate. 2-Methylcitrate + CoA <=> Propanoyl-CoA + Oxaloacetate + H2O (R00931, EC 2.3.3.5). Catalysed by 2-methylcitrate synthase: prpC (HS961_11400).
2) 2-Methylcitrate <=> 2-Methyl-trans-aconitate. 2-Methylcitrate <=> 2-Methyl-trans-aconitate + H2O (R11263, EC 4.2.1.117). Catalysed by 2-methylcitrate dehydratase (2-methyl-trans-aconitate forming): acnD (HS961_11405).
3) 2-Methyl-trans-aconitate <=> (Z)-But-2-ene-1,2,3-tricarboxylate (R11264, EC 5.3.3.-). Catalysed by 2-methylaconitate isomerase: prpF (HS961_11410).
4) (Z)-But-2-ene-1,2,3-tricarboxylate <=> (2S,3R)-3-Hydroxybutane-1,2,3-tricarboxylate. (2S,3R)-3-Hydroxybutane-1,2,3-tricarboxylate <=> (Z)-But-2-ene-1,2,3-tricarboxylate + H2O (R04425, EC 4.2.1.99). Catalysed by aconitate hydratase 2 / 2-methylisocitrate dehydratase: acnB (HS961_09390).
5) (2S,3R)-3-Hydroxybutane-1,2,3-tricarboxylate <=> Succinate. (2S,3R)-3-Hydroxybutane-1,2,3-tricarboxylate <=> Pyruvate + Succinate (R00409, EC 4.1.3.30). Catalysed by isocitrate/methylisocitrate lyase: aceA (HS961_15960).
6) Succinate <=> Fumarate. Quinone + Succinate <=> Hydroquinone + Fumarate (R02164, EC 1.3.5.1). Catalysed by succinate dehydrogenase membrane anchor subunit: sdhD (HS961_09355).
7) Fumarate <=> (S)-Malate. Reaction R01082.
8) (S)-Malate <=> Oxaloacetate. (S)-Malate + NAD+ <=> Oxaloacetate + NADH + H+ (R00342, EC 1.1.1.37). Catalysed by malate dehydrogenase: HS961_09370. Alternatively: (S)-Malate + Quinone <=> Oxaloacetate + Hydroquinone (R00361, EC 1.1.5.4). Catalysed by malate dehydrogenase (quinone): mqo (HS961_20200).

De novo purine biosynthesis, PRPP + glutamine => IMP (module M00048, complete in this genome)
1) 5-Phospho-alpha-D-ribose 1-diphosphate + L-Glutamine <=> 5-Phosphoribosylamine. 5-Phosphoribosylamine + Diphosphate + L-Glutamate <=> L-Glutamine + 5-Phospho-alpha-D-ribose 1-diphosphate + H2O (R01072, EC 2.4.2.14). Catalysed by amidophosphoribosyltransferase: purF (HS961_15915).
2) 5-Phosphoribosylamine <=> 5'-Phosphoribosylglycinamide. ATP + 5-Phosphoribosylamine + Glycine <=> ADP + Orthophosphate + 5'-Phosphoribosylglycinamide (R04144, EC 6.3.4.13). Catalysed by phosphoribosylamine---glycine ligase: purD (HS961_13595).
3) 5'-Phosphoribosylglycinamide <=> 5'-Phosphoribosyl-N-formylglycinamide. Reaction R04325 or R06974.
4) 5'-Phosphoribosyl-N-formylglycinamide <=> 2-(Formamido)-N1-(5'-phosphoribosyl)acetamidine. ATP + 5'-Phosphoribosyl-N-formylglycinamide + L-Glutamine + H2O <=> ADP + Orthophosphate + 2-(Formamido)-N1-(5'-phosphoribosyl)acetamidine + L-Glutamate (R04463, EC 6.3.5.3). Catalysed by phosphoribosylformylglycinamidine synthase: purL (HS961_10015).
5) 2-(Formamido)-N1-(5'-phosphoribosyl)acetamidine <=> Aminoimidazole ribotide. Reaction R04208.
6) Aminoimidazole ribotide <=> 5-Carboxyamino-1-(5-phospho-D-ribosyl)imidazole. Reaction R07404.
7) 5-Carboxyamino-1-(5-phospho-D-ribosyl)imidazole <=> 1-(5-Phospho-D-ribosyl)-5-amino-4-imidazolecarboxylate. Reaction R07405.
8) 1-(5-Phospho-D-ribosyl)-5-amino-4-imidazolecarboxylate <=> 1-(5'-Phosphoribosyl)-5-amino-4-(N-succinocarboxamide)-imidazole. Reaction R04591.
9) 1-(5'-Phosphoribosyl)-5-amino-4-(N-succinocarboxamide)-imidazole <=> 1-(5'-Phosphoribosyl)-5-amino-4-imidazolecarboxamide. 1-(5'-Phosphoribosyl)-5-amino-4-(N-succinocarboxamide)-imidazole <=> Fumarate + 1-(5'-Phosphoribosyl)-5-amino-4-imidazolecarboxamide (R04559, EC 4.3.2.2). Catalysed by adenylosuccinate lyase: purB (HS961_03835).
10) 1-(5'-Phosphoribosyl)-5-amino-4-imidazolecarboxamide <=> 1-(5'-Phosphoribosyl)-5-formamido-4-imidazolecarboxamide. 10-Formyltetrahydrofolate + 1-(5'-Phosphoribosyl)-5-amino-4-imidazolecarboxamide <=> Tetrahydrofolate + 1-(5'-Phosphoribosyl)-5-formamido-4-imidazolecarboxamide (R04560, EC 2.1.2.3). Catalysed by phosphoribosylaminoimidazolecarboxamide formyltransferase / IMP cyclohydrolase: purH (HS961_06825).
11) 1-(5'-Phosphoribosyl)-5-formamido-4-imidazolecarboxamide <=> IMP. IMP + H2O <=> 1-(5'-Phosphoribosyl)-5-formamido-4-imidazolecarboxamide (R01127, EC 3.5.4.10). Catalysed by phosphoribosylaminoimidazolecarboxamide formyltransferase / IMP cyclohydrolase: purH.

Shikimate pathway, phosphoenolpyruvate + erythrose-4P => chorismate (module M00022, complete in this genome)
1) Phosphoenolpyruvate + D-Erythrose 4-phosphate <=> 2-Dehydro-3-deoxy-D-arabino-heptonate 7-phosphate. Phosphoenolpyruvate + D-Erythrose 4-phosphate + H2O <=> 2-Dehydro-3-deoxy-D-arabino-heptonate 7-phosphate + Orthophosphate (R01826, EC 2.5.1.54). Catalysed by 3-deoxy-7-phosphoheptulonate synthase: HS961_21770.
2) 2-Dehydro-3-deoxy-D-arabino-heptonate 7-phosphate <=> 3-Dehydroquinate. 2-Dehydro-3-deoxy-D-arabino-heptonate 7-phosphate <=> 3-Dehydroquinate + Orthophosphate (R03083, EC 4.2.3.4). Catalysed by 3-dehydroquinate synthase: aroB (HS961_21585).
3) 3-Dehydroquinate <=> 3-Dehydroshikimate. 3-Dehydroquinate <=> 3-Dehydroshikimate + H2O (R03084, EC 4.2.1.10). Catalysed by 3-dehydroquinate dehydratase II: aroQ (HS961_09755).
4) 3-Dehydroshikimate <=> Shikimate. Shikimate + NADP+ <=> 3-Dehydroshikimate + NADPH + H+ (R02413, EC 1.1.1.25). Catalysed by shikimate dehydrogenase: aroE (HS961_21800).
5) Shikimate <=> Shikimate 3-phosphate. Reaction R02412.
6) Shikimate 3-phosphate <=> 5-O-(1-Carboxyvinyl)-3-phosphoshikimate. Reaction R03460.
7) 5-O-(1-Carboxyvinyl)-3-phosphoshikimate <=> Chorismate. 5-O-(1-Carboxyvinyl)-3-phosphoshikimate <=> Chorismate + Orthophosphate (R01714, EC 4.2.3.5). Catalysed by chorismate synthase: aroC (HS961_16525).

Citrate cycle, second carbon oxidation, 2-oxoglutarate => oxaloacetate (module M00011, complete in this genome)
1) 2-Oxoglutarate + Enzyme N6-(lipoyl)lysine => [Dihydrolipoyllysine-residue succinyltransferase] S-succinyldihydrolipoyllysine. Reaction R00621 then R03316 or R01700.
2) [Dihydrolipoyllysine-residue succinyltransferase] S-succinyldihydrolipoyllysine => Succinyl-CoA + Enzyme N6-(dihydrolipoyl)lysine. Succinyl-CoA + Enzyme N6-(dihydrolipoyl)lysine <=> CoA + [Dihydrolipoyllysine-residue succinyltransferase] S-succinyldihydrolipoyllysine (R02570, EC 2.3.1.61). Catalysed by 2-oxoglutarate dehydrogenase E2 component (dihydrolipoamide succinyltransferase): odhB (HS961_13290).
3) Enzyme N6-(dihydrolipoyl)lysine <=> Enzyme N6-(lipoyl)lysine. Enzyme N6-(dihydrolipoyl)lysine + NAD+ <=> Enzyme N6-(lipoyl)lysine + NADH + H+ (R07618, EC 1.8.1.4). Catalysed by dihydrolipoyl dehydrogenase: lpdA (HS961_13300), lpdA (HS961_14015).
4) Succinyl-CoA <=> Succinate. ATP + Succinate + CoA <=> ADP + Orthophosphate + Succinyl-CoA (R00405, EC 6.2.1.5). Catalysed by succinyl-CoA synthetase alpha subunit: sucD (HS961_03700); succinyl-CoA synthetase beta subunit: sucC (HS961_03695).
5) Succinate <=> Fumarate. Reaction R02164 (sdhD), as in step 6 of module M00982.
6) Fumarate <=> (S)-Malate. Reaction R01082.
7) (S)-Malate <=> Oxaloacetate. Reaction R00342 (HS961_09370), as in step 8 of module M00982. Alternatively: Reaction R00361 (mqo), as in step 8 of module M00982.

Glyoxylate cycle (module M00012, complete in this genome)
1) Acetyl-CoA + Oxaloacetate <=> Citrate. Citrate + CoA <=> Acetyl-CoA + H2O + Oxaloacetate (R00351, EC 2.3.3.5). Catalysed by 2-methylcitrate synthase: prpC.
2) Citrate <=> cis-Aconitate. Citrate <=> cis-Aconitate + H2O (R01325, EC 4.2.1.3). Catalysed by aconitate hydratase 2 / 2-methylisocitrate dehydratase: acnB.
3) cis-Aconitate <=> Isocitrate. Isocitrate <=> cis-Aconitate + H2O (R01900, EC 4.2.1.3). Catalysed by aconitate hydratase 2 / 2-methylisocitrate dehydratase: acnB.
4) Isocitrate <=> Glyoxylate. Isocitrate <=> Succinate + Glyoxylate (R00479, EC 4.1.3.1). Catalysed by isocitrate/methylisocitrate lyase: aceA.
5) Acetyl-CoA + Glyoxylate <=> (S)-Malate. Reaction R00472 or R00473 then R10612.
6) (S)-Malate <=> Oxaloacetate. Reaction R00342 (HS961_09370), as in step 8 of module M00982.

UDP-MurNAc biosynthesis, Fru-6P => UDP-MurNAc (module M00995, complete in this genome)
1) D-Fructose 6-phosphate <=> D-Glucosamine 6-phosphate. L-Glutamine + D-Fructose 6-phosphate <=> L-Glutamate + D-Glucosamine 6-phosphate (R00768, EC 2.6.1.16). Catalysed by glutamine---fructose-6-phosphate transaminase (isomerizing): glmS (HS961_05825).
2) D-Glucosamine 6-phosphate <=> alpha-D-Glucosamine 1-phosphate. Reaction R02060.
3) alpha-D-Glucosamine 1-phosphate <=> N-Acetyl-alpha-D-glucosamine 1-phosphate. Acetyl-CoA + alpha-D-Glucosamine 1-phosphate <=> CoA + N-Acetyl-alpha-D-glucosamine 1-phosphate (R05332, EC 2.3.1.157). Catalysed by bifunctional UDP-N-acetylglucosamine pyrophosphorylase / glucosamine-1-phosphate N-acetyltransferase: glmU (HS961_05800).
4) N-Acetyl-alpha-D-glucosamine 1-phosphate <=> UDP-N-acetyl-alpha-D-glucosamine. UTP + N-Acetyl-alpha-D-glucosamine 1-phosphate <=> Diphosphate + UDP-N-acetyl-alpha-D-glucosamine (R00416, EC 2.7.7.23). Catalysed by bifunctional UDP-N-acetylglucosamine pyrophosphorylase / glucosamine-1-phosphate N-acetyltransferase: glmU.
5) UDP-N-acetyl-alpha-D-glucosamine <=> UDP-N-acetyl-3-(1-carboxyvinyl)-D-glucosamine. Reaction R00660.
6) UDP-N-acetyl-3-(1-carboxyvinyl)-D-glucosamine <=> UDP-N-acetylmuramate. UDP-N-acetylmuramate + NAD+ <=> UDP-N-acetyl-3-(1-carboxyvinyl)-D-glucosamine + NADH + H+ (R03191, EC 1.3.1.98). Catalysed by UDP-N-acetylmuramate dehydrogenase: murB (HS961_12270). Alternatively: UDP-N-acetylmuramate + NADP+ <=> UDP-N-acetyl-3-(1-carboxyvinyl)-D-glucosamine + NADPH + H+ (R03192, EC 1.3.1.98). Catalysed by UDP-N-acetylmuramate dehydrogenase: murB.

Pyrimidine degradation, uracil => beta-alanine, thymine => 3-aminoisobutanoate (module M00046, complete in this genome)
1) Uracil <=> 5,6-Dihydrouracil. 5,6-Dihydrouracil + NAD+ <=> Uracil + NADH + H+ (R00977, EC 1.3.1.1). Catalysed by dihydropyrimidine dehydrogenase (NAD+) subunit PreA: preA (HS961_06560).
2) 5,6-Dihydrouracil <=> 3-Ureidopropionate. 5,6-Dihydrouracil + H2O <=> 3-Ureidopropionate (R02269, EC 3.5.2.2). Catalysed by dihydropyrimidinase: hydA (HS961_06570).
3) 3-Ureidopropionate <=> beta-Alanine. Reaction R00905.
4) New starting compound: Thymine <=> (R)-5,6-Dihydrothymine. (R)-5,6-Dihydrothymine + NAD+ <=> Thymine + NADH + H+ (R11026, EC 1.3.1.1). Catalysed by dihydropyrimidine dehydrogenase (NAD+) subunit PreA: preA.
5) (R)-5,6-Dihydrothymine <=> (R)-3-Ureidoisobutyrate. (R)-5,6-Dihydrothymine + H2O <=> (R)-3-Ureidoisobutyrate (R03055, EC 3.5.2.2). Catalysed by dihydropyrimidinase: hydA.
6) (R)-3-Ureidoisobutyrate <=> (R)-3-Amino-2-methylpropanoate. Reaction R04666.

Glycolysis, core module involving three-carbon compounds (module M00002, complete in this genome)
1) Glycerone phosphate <=> D-Glyceraldehyde 3-phosphate. Reaction R01015.
2) D-Glyceraldehyde 3-phosphate <=> 3-Phospho-D-glyceroyl phosphate. D-Glyceraldehyde 3-phosphate + Orthophosphate + NAD+ <=> 3-Phospho-D-glyceroyl phosphate + NADH + H+ (R01061, EC 1.2.1.12). Catalysed by glyceraldehyde 3-phosphate dehydrogenase (phosphorylating): gap (HS961_02790).
3) 3-Phospho-D-glyceroyl phosphate <=> 3-Phospho-D-glycerate. Reaction R01512.
4) 3-Phospho-D-glycerate <=> 2-Phospho-D-glycerate. 2-Phospho-D-glycerate <=> 3-Phospho-D-glycerate (R01518, EC 5.4.2.11). Catalysed by 2,3-bisphosphoglycerate-dependent phosphoglycerate mutase: gpmA (HS961_07435).
